AGORA2 Salmonella enterica subsp enterica serovar Agona str 64 H 00: Arginine and proline metabolism
Organism: Salmonella enterica subsp enterica serovar Agona str 64 H 00
44 reactions and 67 genes.

1. 1-Pyrroline-4-hydroxy-2-carboxylate aminohydrolase (decyclizing) (1P4H2CBXLAH), EC 3.5.4.22
   1-Pyrroline-4-hydroxy-2-carboxylate + H2O + H+ ⇌ 2,5-Dioxopentanoate + Ammonium  (cytosol)
   Genes: SA64_RS10515

2. 5-deoxyadenosine nuclosidase (5DOAN)
   5-Deoxyadenosine + H2O → 5-deoxyribose + Adenine  (cytosol)

3. acetylornithine transaminase (ACOTA), EC 2.6.1.11
   N(2)-acetyl-L-ornithine + 2-Oxoglutarate ⇌ 2-acetamido-5-oxopentanoate + L-glutamate  (cytosol)
   Genes: 1265632.3.3531_7.peg

4. glutamate 5-kinase (GLU5K), EC 2.7.2.11
   ATP + L-glutamate → ADP + L-Glutamate 5-phosphate  (cytosol)
   Genes: 1265632.3.4152.peg

5. Glutamate-5-semialdehyde dehydrogenase, reversible (G5SDr), EC 1.2.1.41
   L-Glutamate 5-phosphate + H+ + NADPH ⇌ L-Glutamate 5-semialdehyde + NADP+ + phosphate  (cytosol)
   Genes: SA64_RS25585

6. ornithine transacetylase (ORNTAC), EC 2.3.1.35
   N(2)-acetyl-L-ornithine + L-glutamate ⇌ N-acetyl-L-glutamate(2-) + Ornithine  (cytosol)
   Genes: 1265632.3.3532.peg

7. acetylglutamate kinase (ACGK), EC 2.7.2.8
   N-acetyl-L-glutamate(2-) + ATP → N-acetyl-L-gamma-glutamyl phosphate(3-) + ADP  (cytosol)
   Genes: (WP_001068660.1 or SA64_RS22815) or (WP_001068660.1 or SA64_RS22815)

8. L-Arginine:glycine amidinotransferase (ARGAMDTR)
   4-Aminobutanoate + L-arginine ⇌ 4-Guanidinobutanoate + Ornithine  (cytosol)
   Genes: WP_000130175.1 or SA64_RS24360 or SA64_RS22845 or SA64_RS25620

9. 4-Guanidinobutanoate amidinohydrolase (4GBTAH)
   4-Guanidinobutanoate + H2O ⇌ 4-Aminobutanoate + Urea  (cytosol)
   Genes: WP_001180680.1 or SA64_RS14920

10. Adenosylmethionine Decarboxylase (ADMDC), EC 4.1.1.50
   S-Adenosyl-L-methionine + H+ → S-Adenosylmethioninamine + CO2  (cytosol)
   Genes: SA64_RS26085

11. allophanate hydrolase (ALPHNH), EC 3.5.1.54
   Allophanate + H2O + 3 H+ → 2 CO2 + 2 Ammonium  (cytosol)
   Genes: SA64_RS09915 and SA64_RS09920

12. amidase (AMID), EC 3.5.1.4
   4-Guanidinobutanamide + H2O → 4-Guanidinobutanoate + Ammonium  (cytosol)
   Genes: SA64_RS25515

13. amidase (AMID2), EC 3.5.1.4
   H2O + 2-Phenylacetamide → Ammonium + phenylacetate  (cytosol)
   Genes: SA64_RS25515

14. amidase (AMID4), EC 3.5.1.4
   Acetamide + H2O → Acetate + Ammonium  (cytosol)
   Genes: SA64_RS25515

15. amidase (AMID5), EC 3.5.1.4
   Acrylamide + H2O → acrylate + Ammonium  (cytosol)
   Genes: SA64_RS25515

16. Arginine deiminase (ARGDA), EC 3.5.3.6
   L-arginine + H2O → L-citrulline + Ammonium  (cytosol)
   Genes: (WP_000410847.1 or SA64_RS26920) or (SA64_RS26920 or WP_000410847.1)

17. arginine decarboxylase (ARGDC), EC 4.1.1.19
   L-arginine + H+ → agmatinium(2+) + CO2  (cytosol)
   Genes: SA64_RS18295 or SA64_RS07600 or (WP_001278580.1 or WP_000978690.1)

18. agmatinase (AGMT), EC 3.5.3.11
   agmatinium(2+) + H2O → Putrescine + Urea  (cytosol)
   Genes: SA64_RS07645 or WP_000105550.1

19. Spermidine:putrescine 4-aminobutyltransferase (PSCNABT)
   Putrescine + Spermidine ⇌ trimethylenediaminium + Homospermidine  (cytosol)
   Genes: SA64_RS22895 or WP_000197213.1

20. Putrescine:putrescine 4-aminobutyltransferase (ammonia-forming) (PTRCABT)
   2 Putrescine ⇌ Homospermidine + Ammonium  (cytosol)
   Genes: WP_000197213.1 or SA64_RS22895

21. Putrescine Transaminase (PTRCTA), EC 2.6.1.29
   2-Oxoglutarate + Putrescine → 4-Aminobutanal + L-glutamate  (cytosol)
   Genes: SA64_RS15460 or WP_000581214.1

22. Arginine racemase (ARGR)
   L-arginine ⇌ D-arginine  (cytosol)
   Genes: SA64_RS24710 or SA64_RS09510

23. Arginine succinyltransferase (AST), EC 2.3.1.109
   L-arginine + Succinyl-CoA → CoA + H+ + N2-Succinyl-L-arginine  (cytosol)
   Genes: SA64_RS19145 or WP_001263885.1

24. Succinylarginine dihydrolase (SADH), EC 2.6.1.69
   2 H2O + 2 H+ + N2-Succinyl-L-arginine → CO2 + 2 Ammonium + N2-Succinyl-L-ornithine  (cytosol)
   Genes: (WP_000123949.1 or SA64_RS19135) or (SA64_RS26920 or WP_000410847.1)

25. Succinylornithine transaminase (SOTA), EC 2.6.1.81
   2-Oxoglutarate + N2-Succinyl-L-ornithine → L-glutamate + N2-Succinyl-L-glutamate 5-semialdehyde  (cytosol)
   Genes: SA64_RS19150

26. Succinylglutamic semialdehyde dehydrogenase (SGSAD), EC 1.2.1.71
   H2O + NAD+ + N2-Succinyl-L-glutamate 5-semialdehyde → 2 H+ + NADH + N2-Succinyl-L-glutamate  (cytosol)
   Genes: SA64_RS19140

27. Succinylglutamate desuccinylase (SGDS), EC 3.5.1.96
   H2O + N2-Succinyl-L-glutamate → L-glutamate + Succinate  (cytosol)
   Genes: (WP_000368450.1 or SA64_RS19130) or (SA64_RS19130 or WP_000368450.1)

28. Carbamate kinase (CBMKr), EC 2.7.2.2
   ATP + CO2 + Ammonium ⇌ ADP + Carbamoyl phosphate + 2 H+  (cytosol)
   Genes: WP_000855343.1 or SA64_RS26925 or WP_000428749.1 or SA64_RS11080

29. N-acetylornithine carbamoyltransferase (ACOCT), EC 2.1.3.9
   N(2)-acetyl-L-ornithine + Carbamoyl phosphate → N-Acetyl-L-citrulline + phosphate  (cytosol)
   Genes: WP_000098645.1 or SA64_RS07655 or WP_000593034.1 or WP_000087326.1 or SA64_RS25615

30. Creatinine iminohydrolase (CRTNIH)
   creatinine + H2O + H+ ⇌ N-Methylhydantoin + Ammonium  (cytosol)
   Genes: SA64_RS16720 or WP_001176284.1

31. L-Erythro-4-Hydroxyglutamate:2-Oxoglutarate Aminotransferase (EHGLAT), EC 2.6.1.1
   2-Oxoglutarate + erythro-4-hydroxy-L-glutamate(1-) → 4-hydroxy-2-oxoglutarate(2-) + L-glutamate  (cytosol)
   Genes: WP_000462653.1 or SA64_RS22245

32. 2-dehydro-3-deoxy-phosphogluconate aldolase (DDPGA), EC 4.1.2.14
   4-hydroxy-2-oxoglutarate(2-) ⇌ glyoxylate + Pyruvate  (cytosol)
   Genes: (SA64_RS17505 and (SA64_RS17505 or SA64_RS15590 or SA64_RS27020)) or (SA64_RS27020 or SA64_RS17505 or SA64_RS15590)

33. gamma-glutamyl-gamma aminobutyric acid dehydrogenase (GGGABADr), EC 1.2.1.-
   gamma-glutamyl-gamma-butyraldehyde + H2O + NADP+ ⇌ gamma-glutamyl-gamma aminobutyric acid + 2 H+ + NADPH  (cytosol)
   Genes: WP_000799940.1 or WP_001289141.1 or SA64_RS14645

34. Gamma-glutamyl-gamma aminobutyric acid dehydrogenase, NAD (GGGABARr), EC 1.2.1.-
   gamma-glutamyl-gamma-butyraldehyde + H2O + NAD+ ⇌ gamma-glutamyl-gamma aminobutyric acid + 2 H+ + NADH  (cytosol)
   Genes: WP_001289141.1 or WP_000799940.1 or SA64_RS14645

35. S-Adenosyl-L-methionine:[myelin-basic-protein]-arginine N-omega methyltransferase (MBPAOMT)
   S-Adenosyl-L-methionine + [Myeline basic protein] L-arginine ⇌ S-Adenosyl-L-homocysteine + H+ + [Myeline basic protein] N(omega)-methyl-L-arginine  (cytosol)
   Genes: WP_000095952.1

36. methylthioadenosine nucleosidase (MTAN), EC 3.2.2.16
   5-Methylthioadenosine + H2O → 5-Methylthio-D-ribose + Adenine  (cytosol)
   Genes: SA64_RS26735 and SA64_RS26735

37. L-ProlineNADP+ 5-oxidoreductase (P5CRyr), EC 1.5.1.2
   NADP+ + L-proline ⇌ 1-Pyrroline-5-carboxylate + 2 H+ + NADPH  (cytosol)
   Genes: WP_000412193.1 or SA64_RS10375

38. L-ProlineNAD+ 5-Oxidoreductase (PRO1x), EC 1.5.1.2, 1.5.99.8
   NAD+ + L-proline → 1-Pyrroline-5-carboxylate + 2 H+ + NADH  (cytosol)
   Genes: SA64_RS10375 or WP_000412193.1

39. Proline Dehydrogenase (PROD2), EC 1.5.-.-, 1.5.99.8
   FAD + L-proline → 1-Pyrroline-5-carboxylate + FADH2 + H+  (cytosol)
   Genes: SA64_RS19000

40. Proline dehydrogenase (trans-4-Hydroxy-L-proline) (PROD3), EC 1.5.99.8
   trans-4-hydroxy-L-proline + FAD ⇌ L-1-Pyrroline-3-hydroxy-5-carboxylate + FADH2 + H+  (cytosol)
   Genes: SA64_RS19000

41. Glutathionylspermidine amidase (GSPMDA), EC 3.5.1.78
   Glutathionylspermidine + H2O → Reduced glutathione + Spermidine  (cytosol)
   Genes: SA64_RS07360

42. Glutathionylspermidine synthetase (GSPMDS), EC 6.3.1.8
   ATP + Reduced glutathione + Spermidine → ADP + Glutathionylspermidine + H+ + phosphate  (cytosol)
   Genes: SA64_RS07360 or WP_000442833.1

43. Spermidine acetyltransferase (SPMDAT1), EC 2.3.1.57
   Acetyl-CoA + Spermidine → N(1)-acetylspermidinium(2+) + CoA + H+  (cytosol)
   Genes: WP_000199997.1 or SA64_RS23790

44. Spermidine acetyltransferase (N8) (SPMDAT2), EC 2.3.1.57, 2.6.1.29
   Acetyl-CoA + Spermidine → CoA + H+ + N(8)-acetylspermidinium(2+)  (cytosol)
   Genes: SA64_RS23790 or WP_000199997.1